Cardiolipin Biosynthesis CL(i-13:0/i-15:0/i-15:0/i-19:0) (SMP0058038, PW058963)

Organism: Homo sapiens
Category: Disease

Reactions:
1. NADH + Dihydroxyacetone phosphate + Hydrogen Ion => NAD + Glycerol 3-phosphate; enzyme: Glycerol-3-phosphate dehydrogenase [NAD(+)], cytoplasmic (GPD1)
2. Isotridecanoyl-CoA + Glycerol 3-phosphate => Coenzyme A + LPA(i-13:0/0:0); enzyme: Glycerol-3-phosphate acyltransferase 1, mitochondrial (GPAM)
3. LPA(i-13:0/0:0) + Isopentadecanoyl-CoA => Coenzyme A + PA(i-13:0/i-15:0); enzyme: 1-acyl-sn-glycerol-3-phosphate acyltransferase epsilon (AGPAT5)
4. PA(i-13:0/i-15:0) + Cytidine triphosphate => CDP-DG(i-13:0/i-15:0) + Pyrophosphate; enzyme: Phosphatidate cytidylyltransferase 2 (CDS2); EC 2.7.7.41
5. CDP-DG(i-13:0/i-15:0) + Glycerol 3-phosphate => Cytidine monophosphate + PGP(i-13:0/i-15:0); enzyme: CDP-diacylglycerol--glycerol-3-phosphate 3-phosphatidyltransferase, mitochondrial (PGS1); EC 2.7.8.5
6. Water + PGP(i-13:0/i-15:0) => PG(i-13:0/i-15:0) + Phosphate; enzyme: Phosphatidylglycerophosphatase and protein-tyrosine phosphatase 1 (PTPMT1)
7. PG(i-13:0/i-15:0) + CDP-DG(i-15:0/i-19:0) => Cytidine monophosphate + CL(i-13:0/i-15:0/i-15:0/i-19:0); enzyme: Cardiolipin synthase (CRLS1)

Linked pathways:
Glycolysis via Dihydroxyacetone phosphate

Proteins:
Phosphatidate cytidylyltransferase 2 (CDS2, O95674); Cardiolipin synthase (CRLS1, Q9UJA2); CDP-diacylglycerol--glycerol-3-phosphate 3-phosphatidyltransferase, mitochondrial (PGS1, Q32NB8); Glycerol-3-phosphate acyltransferase 1, mitochondrial (GPAM, Q9HCL2); Glycerol-3-phosphate dehydrogenase [NAD(+)], cytoplasmic (GPD1, P21695); Phosphatidylglycerophosphatase and protein-tyrosine phosphatase 1 (PTPMT1, Q8WUK0); 1-acyl-sn-glycerol-3-phosphate acyltransferase epsilon (AGPAT5, Q9NUQ2)

Metabolites:
CDP-DG(i-13:0/i-15:0); CDP-DG(i-15:0/i-19:0); CL(i-13:0/i-15:0/i-15:0/i-19:0); Coenzyme A; Cytidine monophosphate; Cytidine triphosphate; Dihydroxyacetone phosphate; Glycerol 3-phosphate; Hydrogen Ion; Isopentadecanoyl-CoA; Isotridecanoyl-CoA; LPA(i-13:0/0:0); NAD; NADH; PA(i-13:0/i-15:0); PG(i-13:0/i-15:0); PGP(i-13:0/i-15:0); Phosphate; Pyrophosphate; Water

Summary:
Cardiolipin (CL) is an important component of the inner mitochondrial membrane where it constitutes about 20% of the total lipid composition. It is essential for the optimal function of numerous enzymes that are involved in mitochondrial energy metabolism. (Wikipedia) Cardiolipin biosynthesis occurs mainly in the mitochondria, but there also exists an alternative synthesis route for CDP-diacylglycerol that takes place in the endoplasmic reticulum. This second route may supplement this pathway. All membrane-localized enzymes are coloured dark green in the image. First, dihydroxyacetone phosphate (or glycerone phosphate) from glycolysis is used by the cytosolic enzyme glycerol-3-phosphate dehydrogenase [NAD(+)] to synthesize sn-glycerol 3-phosphate. Second, the mitochondrial outer membrane enzyme glycerol-3-phosphate acyltransferase esterifies an acyl-group to the sn-1 position of sn-glycerol 3-phosphate to form 1-acyl-sn-glycerol 3-phosphate (lysophosphatidic acid or LPA). Third, the enzyme 1-acyl-sn-glycerol-3-phosphate acyltransferase converts LPA into phosphatidic acid (PA or 1,2-diacyl-sn-glycerol 3-phosphate) by esterifying an acyl-group to the sn-2 position of the glycerol backbone. PA is then transferred to the inner mitochondrial membrane to continue cardiolipin synthesis. Fourth, magnesium-dependent phosphatidate cytidylyltransferase catalyzes the conversion of PA into CDP-diacylglycerol. Fifth, CDP-diacylglycerol--glycerol-3-phosphate 3-phosphatidyltransferase synthesizes phosphatidylglycerophosphate (PGP). Sixth, phosphatidylglycerophosphatase and protein-tyrosine phosphatase dephosphorylates PGP to form phosphatidylglycerol (PG). Last, cardiolipin synthase catalyzes the synthesis of cardiolipin by transferring a phosphatidyl group from a second CDP-diacylglycerol to PG. It requires a divalent metal cation cofactor. Newly synthesized cardiolipins undergo remodeling, a process carried out by the enzyme tafazzin. A mutated tafazzin gene disrupts this post-synthetic remodeling and causes Barth syndrome (BTHS), an X-linked human disease (PMID: 16973164). BTHS patients seem to lack acyl specificity and consequently, many potential cardiolipin species can exist (PMID: 16226238).

References:
PMID 16678169, PMID 21173190, PMID 22409430, PMID 18238778, PMID 16460752, PMID 24549054, PMID 7772607, PMID 14702039, PMID 17974005